AGORA2 Klebsiella pneumoniae VAKPC297: Flavonoid, isoflavonoid, and polyphenol metabolism
Organism: Klebsiella pneumoniae VAKPC297
24 reactions and 24 genes.
Reactions are grouped by the subsystem they have in other AGORA2 strains.

1. S-Adenosyl-L-methionine:cytochrome-c-L-lysine N6-methyltransferase (CCLYSMT)
   Protein N6,N6-dimethyl-L-lysine + S-Adenosyl-L-methionine ⇌ Protein N6,N6,N6-trimethyl-L-lysine + S-Adenosyl-L-homocysteine  (cytoplasm)
   Genes: HK45_RS23275

2. S-Adenosyl-L-methionine:calmodulin-L-lysine N6-methyltransferase (CLYSMT)
   S-Adenosyl-L-methionine + Calmodulin L-lysine ⇌ S-Adenosyl-L-homocysteine + Calmodulin N6-methyl-L-lysine + H+  (cytoplasm)
   Genes: HK45_RS23275

3. S-adenosyl-L-methionine:16-methoxy-2,3-dihydro-3-hydroxytabersonine N-methyltransferase (MDHHTMT)
   16-Methoxy-2,3-dihydro-3-hydroxytabersonine + S-Adenosyl-L-methionine ⇌ S-Adenosyl-L-homocysteine + Deacetoxyvindoline + H+  (cytoplasm)
   Genes: WP_002888841.1 or HK45_RS16340

4. S-Adenosyl-L-methionine:5,7,4-trihydroxyflavone 4-O-methyltransferase (SMTHFMT)
   S-Adenosyl-L-methionine + Apigenin ⇌ Acacetin + S-Adenosyl-L-homocysteine + H+  (cytoplasm)
   Genes: WP_002907788.1 or HK45_RS20770

5. 2,7-dihydroxy-4-methoxyisoflavanone hydro-lyase (DHMISHL)
   2,7-Dihydroxy-4-methoxyisoflavanone ⇌ Formononetin + H2O  (cytoplasm)
   Genes: WP_002894164.1

6. hydroxycinnamoyl-CoA:anthocyanidin 3,5-diglucoside 5-O-glucoside-6-O-hydroxycinnamoyltransferase (HCCOAHCLT)
   Caffeoyl-CoA + Pelargonidin 3,5-di-beta-D-glucoside ⇌ CoA + H+ + Pelargonidin 3-glucoside 5-caffeoylglucoside  (cytoplasm)
   Genes: HK45_RS20350

7. hydroxycinnamoyl-CoA:anthocyanidin 3,5-diglucoside 5-O-glucoside-6-O-hydroxycinnamoyltransferase (HCCOAHCMLT)
   Caffeoyl-CoA + Delphinidin 3,5-diglucoside ⇌ CoA + Delphinidin 3-glucoside 5-caffoyl-glucoside + H+  (cytoplasm)
   Genes: HK45_RS20350

8. hydroxycinnamoyl-CoA:anthocyanidin 3,5-diglucoside 5-O-glucoside-6-O-hydroxycinnamoyltransferase (HCCOAHCT)
   4-coumaroyl-CoA(4-) + Pelargonidin 3,5-di-beta-D-glucoside ⇌ Pelargonidin 3-O-beta-D-glucoside 5-O-(6-coumaroyl-beta-D-glucoside) + CoA  (cytoplasm)
   Genes: HK45_RS20350

9. hydroxycinnamoyl-CoA:anthocyanidin 3,5-diglucoside 5-O-glucoside-6-O-hydroxycinnamoyltransferase (HCLCOAHCT)
   4-coumaroyl-CoA(4-) + Delphinidin 3,5-diglucoside ⇌ Delphinidin 3-O-beta-D-glucoside 5-O-(6-coumaroyl-beta-D-glucoside) + CoA  (cytoplasm)
   Genes: HK45_RS20350

10. hydroxycinnamoyl-CoA:anthocyanidin 3,5-diglucoside 5-O-glucoside-6-O-hydroxycinnamoyltransferase (HCMLCOAHCLT)
   Caffeoyl-CoA + Cyanin ⇌ Cyanidin 3-glucoside 5-caffeoylglucoside + CoA + H+  (cytoplasm)
   Genes: HK45_RS20350

11. hydroxycinnamoyl-CoA:anthocyanidin 3,5-diglucoside 5-O-glucoside-6-O-hydroxycinnamoyltransferase (HCMLCOAHCT)
   4-coumaroyl-CoA(4-) + Cyanin ⇌ Cyanidin 3-O-beta-D-glucoside 5-O-(6-coumaroyl-beta-D-glucoside) + CoA  (cytoplasm)
   Genes: HK45_RS20350

12. 2-hydroxy-2,3-dihydrogenistein hydro-lyase (genistein-forming) (HDHGHL)
   2-Hydroxy-2,3-dihydrogenistein ⇌ Genistein + H2O  (cytoplasm)
   Genes: WP_002894164.1

13. Malonyl-CoA:anthranilate N-malonyltransferase (MCOAMT)
   anthranilate + Malonyl-CoA ⇌ CoA + N-Malonylanthranilate  (cytoplasm)
   Genes: WP_002889295.1 or HK45_RS16550

14. 4-Methylcatechol:oxygen 1,2-oxidoreductase(decyclizing) (MCOOR)
   4-Methylcatechol + O2 ⇌ 3-Methyl-cis,cis-muconate + 2 H+  (cytoplasm)
   Genes: WP_002906469.1 or HK45_RS10025

15. (R)-mandelate:NAD+ 2-oxidoreductase (MNDLTOR)
   NAD+ + (R)-Mandelate ⇌ Benzoylformate + H+ + NADH  (cytoplasm)
   Genes: HK45_RS19915 or WP_002913227.1 or WP_002920570.1 or WP_002905425.1 or HK45_RS06150

16. quercetin:oxygen 2,3-oxidoreductase (decyclizing) (QRCTNOR)
   O2 + Quercetin ⇌ 2-Protocatechoylphloroglucinolcarboxylate + carbon monoxide  (cytoplasm)
   Genes: WP_002920779.1 or WP_002898931.1

17. (R)-(+)-Citronellal:NAD+ Oxidoreductase (RCTRNLOR)
   H2O + NAD+ + (R)-(+)-Citronellal ⇌ Citronellate + 2 H+ + NADH  (cytoplasm)
   Genes: WP_002913227.1 or WP_002920570.1 or WP_002905425.1 or HK45_RS06150 or HK45_RS19915

18. (S)-(-)-Citronellal:NAD+ Oxidoreductase (SCTRNLOR)
   H2O + NAD+ + (S)-3,7-Dimethyloct-6-enal ⇌ Citronellate + 2 H+ + NADH  (cytoplasm)
   Genes: HK45_RS06150 or WP_002905425.1 or WP_002920570.1 or WP_002913227.1 or HK45_RS19915

19. UDPglucose:trans-cinnamate beta-D-glucosyltransferase (TCNMTGT)
   trans-Cinnamate + UDPglucose ⇌ trans-Cinnamoyl beta-D-glucoside + UDP  (cytoplasm)
   Genes: WP_002883321.1

20. 2,7,4-trihydroxyisoflavanone hydro-lyase (daidzein-forming) (THIFHL)
   2,7,4-Trihydroxyisoflavanone ⇌ Daidzein + H2O  (cytoplasm)
   Genes: WP_002894164.1

21. thiomorpholine-3-carboxylate:NADP+ 5,6-oxidoreductase (TMCOR)
   NADP+ + Thiomorpholine 3-carboxylate ⇌ 3,4-Dehydrothiomorpholine-3-carboxylate + H+ + NADPH  (cytoplasm)
   Genes: WP_002898812.1 or HK45_RS24235

22. thiomorpholine-3-carboxylate:NAD+ 5,6-oxidoreductase (TMRPNCOR)
   NAD+ + Thiomorpholine 3-carboxylate ⇌ 3,4-Dehydrothiomorpholine-3-carboxylate + H+ + NADH  (cytoplasm)
   Genes: WP_002898812.1 or HK45_RS24235

23. violaxanthin-neoxanthin isomerase (epoxide-opening) (VXNTHNNI)
   Violaxanthin ⇌ Neoxanthin  (cytoplasm)
   Genes: HK45_RS17855 or HK45_RS19975 or HK45_RS16695

24. violaxanthin-neoxanthin isomerase (epoxide-opening) (VXTHNNXI)
   9-cis-Neoxanthin ⇌ 9-cis-Violaxanthin  (cytoplasm)
   Genes: HK45_RS16695 or HK45_RS19975 or HK45_RS17855

Genes: HK45_RS23275, WP_002894164.1, HK45_RS20350, WP_002889295.1, HK45_RS16550, WP_002906469.1, HK45_RS10025, WP_002888841.1, HK45_RS16340, HK45_RS19915, WP_002913227.1, WP_002920570.1, WP_002905425.1, HK45_RS06150, WP_002920779.1, WP_002898931.1, WP_002907788.1, HK45_RS20770, WP_002883321.1, WP_002898812.1, HK45_RS24235, HK45_RS17855, HK45_RS19975, HK45_RS16695